Cell wall in Bacillus subtilis subsp. subtilis str. 168
Subsystem of il1_transposed_filled_constrained (YahyaFarooqi/AntiGEM), a genome-scale metabolic model of Bacillus subtilis subsp. subtilis str. 168. It holds 9 reactions and 13 genes.
The model file names no subsystems; reactions are grouped by the subsystem or pathway that their identifiers have in BiGG, VMH, KEGG or MetaCyc, so a group may be only a fragment of its pathway.

1. Lipoteichoic acid synthesis  n24   linked  glucose substituted
   2400 CDPglycerol + Diglucosyl 1 2 diacylglycerol + 2400 UDPglucose → 2400 CMP + 4800 H+ + Lipoteichoic acid n24 linked glucose substituted + 2400 UDP  (cytosol)

2. Lipoteichoic acid synthesis  n24   linked  N acetylglucosamine substituted
   2400 CDPglycerol + Diglucosyl 1 2 diacylglycerol + 2400 UDP-N-acetyl-D-glucosamine → 2400 CMP + 4800 H+ + Lipoteichoic acid n24 linked N acetyl D glucosamine + 2400 UDP  (cytosol)

3. Lipoteichoic acid synthesis  n24   linked  unsubstituted
   2400 CDPglycerol + Diglucosyl 1 2 diacylglycerol → 2400 CMP + 2400 H+ + Lipoteichoic acid n24 linked unsubstituted  (cytosol)

4. Lipoteichoic acid synthesis  n24   unliked  D alanine substituted
   2400 D-Alanine + 2400 ATP + 2400 CDPglycerol + Diglucosyl 1 2 diacylglycerol + 2400 H2O → 2400 AMP + 2400 CMP + 4800 H+ + Lipoteichoic acid n24 linked D alanine substituted + 2400 Diphosphate  (cytosol)
   Genes: dltA and dltB and dltC and dltD

5. Peptidoglycan subunit synthesis
   Undecaprenyl-diphospho-N-acetylmuramoyl-(N-acetylglucosamine)-L-ala-D-glu-meso-2,6-diaminopimeloyl-D-ala-D-ala → H+ + Peptidoglycan subunit of Bacillus subtilis + Undecaprenyl diphosphate  (cytosol)

6. Glycerol teichoic acid  n45   unlinked  unsubstituted
   45 CDPglycerol + UDP-N-acetyl-D-glucosamine + UDP-N-acetyl-D-mannosamine → 45 CMP + Glycerol teichoic acid n45 unlinked unsubstituted + 46 H+ + UDP + UMP  (cytosol)
   Genes: tagA and tagB and tagF and tagG and tagH and tagO

7. Minor teichoic acid synthesis  n30
   30 H2O + 30 UDP N acetyl D galactosamine + 30 UDPglucose → 60 H+ + Minor teichoic acid acetylgalactosamine glucose phosphate n30 + 30 UDP + 30 UMP  (cytosol)
   Genes: ggaA and ggaB

8. Glycerol teichoic acid  n45   unlinked  D ala substituted
   45 D-Alanine + 45 ATP + 45 CDPglycerol + 45 H2O + UDP-N-acetyl-D-glucosamine + UDP-N-acetyl-D-mannosamine → 45 AMP + 45 CMP + Glycerol teichoic acid n45 unlinked D ala substituted + 91 H+ + 45 Diphosphate + UDP + UMP  (cytosol)
   Genes: dltA and dltB and dltC and dltD and tagA and tagB and tagF and tagG and tagH and tagO

9. Glycerol teichoic acid  n45   unlinked  glucose substituted
   45 CDPglycerol + H2O + UDP-N-acetyl-D-glucosamine + UDP-N-acetyl-D-mannosamine + 45 UDPglucose → 45 CMP + Glycerol teichoic acid n45 unlinked glucose substituted + 91 H+ + 46 UDP + UMP  (cytosol)
   Genes: tagA and tagB and tagE and tagF and tagG and tagH and tagO